Organism: Rattus norvegicus
Category: Metabolic
Propagated by homology from PW020219

Description:
A triglyceride (TG, triacylglycerol, TAG, or triacylglyceride) is an ester derived from glycerol and three fatty acids. Triglycerides are the main constituents of body fat in humans and other animals, as well as vegetable fat. They are also present in the blood to enable the bidirectional transference of adipose fat and blood glucose from the liver, and are a major component of human skin oils. (Wikipedia) De novo biosynthesis of triglycerides is also known as the phosphatidic acid pathway, and it is mainly associated with the liver and adipose tissue. All membrane-localized enzymes are coloured dark green in the image. First, dihydroxyacetone phosphate (or glycerone phosphate) from glycolysis is used by the cytosolic enzyme glycerol-3-phosphate dehydrogenase [NAD(+)] to synthesize sn-glycerol 3-phosphate. Second, the mitochondrial outer membrane enzyme glycerol-3-phosphate acyltransferase esterifies an acyl-group to the sn-1 position of sn-glycerol 3-phosphate to form 1-acyl-sn-glycerol 3-phosphate (lysophosphatidic acid or LPA). The next three steps are localized to the endoplasmic reticulum membrane. The enzyme 1-acyl-sn-glycerol-3-phosphate acyltransferase converts LPA into phosphatidic acid (1,2-diacyl-sn-glycerol 3-phosphate) by esterifying an acyl-group to the sn-2 position of the glycerol backbone. Next, magnesium-dependent phosphatidate phosphatase catalyzes the conversion of phosphatidic acid into diacylglycerol. Last, the enzyme diacylglycerol O-acyltransferase synthesizes triacylglycerol from diacylglycerol and a fatty acyl-CoA.

Reactions among these elements:
1. Dihydroxyacetone phosphate + NADH => Glycerol 3-phosphate + NAD; catalyst: Glycerol-3-phosphate dehydrogenase [NAD(+)], cytoplasmic
2. Eicosanoyl-CoA + Glycerol 3-phosphate => Coenzyme A + LysoPA(20:0/0:0); catalyst: Glycerol-3-phosphate acyltransferase (Gpat2)
3. LysoPA(20:0/0:0) + α-Linolenoyl-CoA => Coenzyme A + PA(20:0/18:3(9Z,12Z,15Z)); catalyst: 1-Acyl-sn-glycerol-3-phosphate acyltransferase
4. PA(20:0/18:3(9Z,12Z,15Z)) + Water => DG(20:0/18:3(9Z,12Z,15Z)/0:0) + Phosphate; catalyst: Phosphatidate phosphatase
5. DG(20:0/18:3(9Z,12Z,15Z)/0:0) + Palmitoleyl-CoA => TG(20:0/18:3(9Z,12Z,15Z)/16:1(9Z)) + Coenzyme A; catalyst: Diacylglycerol O-acyltransferase

Proteins:
Glycerol-3-phosphate dehydrogenase [NAD(+)], cytoplasmic (Gpd1, Q5I0F4)

Metabolites:
Coenzyme A; DG(20:0/18:3(9Z,12Z,15Z)/0:0); Dihydroxyacetone phosphate; Eicosanoyl-CoA; Glycerol 3-phosphate; Hydrogen Ion; LysoPA(20:0/0:0); NAD; NADH; PA(20:0/18:3(9Z,12Z,15Z)); Palmitoleyl-CoA; Phosphate; TG(20:0/18:3(9Z,12Z,15Z)/16:1(9Z)); Water; α-Linolenoyl-CoA

Pathway: De Novo Triacylglycerol Biosynthesis TG(20:0/18:3(9Z,12Z,15Z)/16:1(9Z)) (PW170904)